Glycolysis / Gluconeogenesis in Clostridiales bacterium UBA738
Subsystem of 1950931.0 (lanl/friendlyNets), a genome-scale metabolic model of Clostridiales bacterium UBA738. It holds 11 reactions and 16 genes.
The model file names no subsystems; reactions are grouped by the subsystem or pathway that their identifiers have in BiGG, VMH, KEGG or MetaCyc, so a group may be only a fragment of its pathway.

1. ATP:oxaloacetate carboxy-lyase (transphosphorylating;phosphoenolpyruvate-forming) (rxn00247_c0), EC 4.1.1.49
   Oxaloacetate + ATP => CO2 + Phosphoenolpyruvate + ADP  (cytosol)
   Genes: MCX7951188.1

2. 2-phospho-D-glycerate hydro-lyase (phosphoenolpyruvate-forming) (rxn00459_c0), EC 4.2.1.11
   2-Phospho-D-glycerate <=> H2O + Phosphoenolpyruvate  (cytosol)
   Genes: MCX7951948.1

3. Salicin 6-phosphate glucohydrolase (rxn03482_c0), EC 3.2.1.86
   Salicin-6P + H2O => beta-D-Glucose 6-phosphate + Saligenin  (cytosol)
   Genes: MCX7950452.1 or MCX7950401.1

4. beta-D-Glucose 6-phosphate ketol-isomerase (rxn02380_c0), EC 5.3.1.9
   beta-D-Glucose 6-phosphate <=> D-fructose-6-phosphate  (cytosol)
   Genes: MCX7950460.1

5. D-Glyceraldehyde-3-phosphate:NAD+ oxidoreductase(phosphorylating) (rxn00781_c0), EC 1.2.1.12, 1.2.1.59
   Glyceraldehyde3-phosphate + NAD + Phosphate <=> 1,3-Bisphospho-D-glycerate + NADH + H+  (cytosol)
   Genes: MCX7951602.1

6. (S)-Lactate:NAD+ oxidoreductase (rxn00499_c0), EC 1.1.1.27
   NAD + L-Lactate <=> NADH + Pyruvate + H+  (cytosol)
   Genes: MCX7951975.1

7. ATP:pyruvate 2-O-phosphotransferase (rxn00148_c0), EC 2.7.1.40
   ATP + Pyruvate => ADP + Phosphoenolpyruvate + H+  (cytosol)
   Genes: MCX7950940.1

8. pyruvate:thiamin diphosphate acetaldehydetransferase (decarboxylating) (rxn00011_c0), EC 1.2.4.1, 2.2.1.6, 4.1.1.1
   TPP + Pyruvate + H+ => 2-Hydroxyethyl-ThPP + CO2  (cytosol)
   Genes: MCX7951674.1

9. pyruvate:ferredoxin 2-oxidoreductase (CoA-acetylating) (rxn13974_c0), EC 1.2.7.-, 1.2.7.1
   CoA + Pyruvate + 2 Oxidizedferredoxin => CO2 + Acetyl-CoA + H+ + 2 Reducedferredoxin  (cytosol)
   Genes: MCX7951377.1 or MCX7951379.1 or MCX7951378.1

10. Arbutin 6-phosphate glucohydrolase (rxn03481_c0), EC 3.2.1.86
   Arbutin-6P + H2O => Quinol + beta-D-Glucose 6-phosphate  (cytosol)
   Genes: MCX7950452.1 or MCX7950401.1

11. Ethanol:NAD+ oxidoreductase (rxn00543_c0), EC 1.1.1.1, 1.1.1.71
   Ethanol + NAD <=> NADH + H+ + Acetaldehyde  (cytosol)
   Genes: MCX7950386.1 or MCX7950406.1 or MCX7950513.1 or MCX7951490.1

Genes: MCX7951188.1, MCX7950940.1, MCX7950452.1, MCX7950401.1, MCX7951602.1, MCX7950460.1, MCX7951975.1, MCX7950386.1, MCX7950406.1, MCX7950513.1, MCX7951490.1, MCX7951674.1, MCX7951948.1, MCX7951377.1, MCX7951379.1, MCX7951378.1